Glycine, serine and threonine metabolism in Lactobacillus acidophilus
Subsystem of Lactobacillus acidophilus La-14 (Tjmoutinho/Lactobacillus), a genome-scale metabolic model of Lactobacillus acidophilus. It holds 16 reactions and 18 genes.
The model file names no subsystems; reactions are grouped by the subsystem or pathway that their identifiers have in BiGG, VMH, KEGG or MetaCyc, so a group may be only a fragment of its pathway.

1. ATP:L-aspartate 4-phosphotransferase (rxn00337_c), EC 2.7.2.4
   ATP + L-Aspartate <-> ADP + 4-Phospho-L-aspartate  (cytosol)
   Genes: 1314884_._3_._peg_._1165 or 1314884_._3_._peg_._819

2. L-Aspartate-4-semialdehyde:NADP+ oxidoreductase (phosphorylating) (rxn01643_c), EC 1.2.1.11
   NADPH + H+ + 4-Phospho-L-aspartate -> NADP + Phosphate + L-Aspartate4-semialdehyde  (cytosol)
   Genes: 1314884_._3_._peg_._826 or 1314884_._3_._peg_._826

3. L-Homoserine:NAD+ oxidoreductase (rxn01301_c), EC 1.1.1.3
   NAD + L-Homoserine <-> NADH + H+ + L-Aspartate4-semialdehyde  (cytosol)
   Genes: 1314884_._3_._peg_._1163 or 1314884_._3_._peg_._1163

4. L-Homoserine:NADP+ oxidoreductase (rxn01302_c), EC 1.1.1.3
   NADP + L-Homoserine <-> NADPH + H+ + L-Aspartate4-semialdehyde  (cytosol)
   Genes: 1314884_._3_._peg_._1163 or 1314884_._3_._peg_._1163

5. ATP:(R)-glycerate 3-phosphotransferase (rxn01102_c), EC 2.7.1.31
   ATP + Glycerate <-> ADP + H+ + 3-Phosphoglycerate  (cytosol)
   Genes: 1314884_._3_._peg_._694 or 1314884_._3_._peg_._966

6. D-Glycerate:NADP+ 2-oxidoreductase (rxn01013_c), EC 1.1.1.79, 1.1.1.81
   NADP + Glycerate <-> NADPH + H+ + Hydroxypyruvate  (cytosol)
   Genes: 1314884_._3_._peg_._903 or 1314884_._3_._peg_._903

7. D-Glycerate:NAD+ 2-oxidoreductase (rxn01011_c), EC 1.1.1.26, 1.1.1.29, 1.1.1.81
   NAD + Glycerate <-> NADH + H+ + Hydroxypyruvate  (cytosol)
   Genes: 1314884_._3_._peg_._903 or 1314884_._3_._peg_._903 or 1314884_._3_._peg_._903

8. ATP:L-homoserine O-phosphotransferase (rxn01300_c), EC 2.7.1.39
   ATP + L-Homoserine <-> ADP + H+ + O-Phospho-L-homoserine  (cytosol)
   Genes: 1314884_._3_._peg_._1162

9. O-phospho-L-homoserine phosphate-lyase (adding water;L-threonine-forming) (rxn01069_c), EC 4.2.3.1, 4.2.99.2
   H2O + O-Phospho-L-homoserine -> Phosphate + L-Threonine  (cytosol)
   Genes: 1314884_._3_._peg_._1164

10. rxn12191 (rxn12191_c), EC 1.1.1.-, 1.1.1.1
   NADP + Choline <-> NADPH + H+ + Betaine aldehyde  (cytosol)
   Genes: 1314884_._3_._peg_._1070 or 1314884_._3_._peg_._447

11. choline dehydrogenase (rxn10770_c), EC 1.1.1.1
   NAD + Choline <-> NADH + H+ + Betaine aldehyde  (cytosol)
   Genes: 1314884_._3_._peg_._1070 or 1314884_._3_._peg_._447

12. L-cystathionine cysteine-lyase (deaminating; 2-oxobutanoate-forming) (rxn00742_c), EC 4.4.1.1
   H2O + Cystathionine -> NH3 + L-Cysteine + 2-Oxobutyrate  (cytosol)
   Genes: 1314884_._3_._peg_._1045 or 1314884_._3_._peg_._1046

13. L-serine hydro-lyase (adding hydrogen sulfide, L-cysteine-forming) (rxn05909_c), EC 4.2.1.22
   L-Serine + H+ + H2S <-> H2O + L-Cysteine  (cytosol)
   Genes: 1314884_._3_._peg_._1044

14. L-serine ammonia-lyase (rxn00165_c), EC 4.2.1.13, 4.3.1.17, 4.3.1.19
   L-Serine -> NH3 + Pyruvate  (cytosol)
   Genes: 1314884_._3_._peg_._1337 and 1314884_._3_._peg_._1338

15. 5,10-Methylenetetrahydrofolate:glycine hydroxymethyltransferase (rxn00692_c), EC 2.1.2.1
   H2O + Glycine + 5-10-Methylenetetrahydrofolate <-> L-Serine + Tetrahydrofolate  (cytosol)
   Genes: 1314884_._3_._peg_._247

16. S-aminomethyldihydrolipoylprotein:(6S)-tetrahydrofolate aminomethyltransferase (ammonia-forming) (rxn06600_c), EC 2.1.2.10
   Tetrahydrofolate + S-Aminomethyldihydrolipoylprotein -> NH3 + 5-10-Methylenetetrahydrofolate + Dihydrolipolprotein  (cytosol)
   Genes: 1314884_._3_._peg_._1488

Genes: 1314884_._3_._peg_._1337, 1314884_._3_._peg_._1338, 1314884_._3_._peg_._1165, 1314884_._3_._peg_._819, 1314884_._3_._peg_._694, 1314884_._3_._peg_._966, 1314884_._3_._peg_._247, 1314884_._3_._peg_._1163, 1314884_._3_._peg_._826, 1314884_._3_._peg_._903, 1314884_._3_._peg_._1162, 1314884_._3_._peg_._1070, 1314884_._3_._peg_._447, 1314884_._3_._peg_._1164, 1314884_._3_._peg_._1044, 1314884_._3_._peg_._1488, 1314884_._3_._peg_._1045, 1314884_._3_._peg_._1046